One subsystem of filtered-Reactions.tbl (DriesClose/Validation-PaRMMoSaHN), a genome-scale metabolic model of an organism or community that the file does not name: 3 reactions and 4 genes.

- MTTL + O-Acetyl-L-homoserine → H+ + L-Methionine + Acetate in the cytosol. O-acetyl-L-homoserine:methanethiol 3-amino-3-carboxypropyltransferase (EC 2.5.1.49), encoded by EABAIN_00305 or EABAIN_04230.
- O-Acetyl-L-homoserine + H2S → Acetate + Homocysteine in the cytosol. O-acetyl-L-homoserine:hydrogen sulfide S-(3-amino-3-carboxypropyl)transferase (EC 2.5.1.49), encoded by EABAIN_00305 or EABAIN_04230.
- O-Acetyl-L-serine + H2S2O3 + trdrd → H+ + Acetate + L-Cysteine + Sulfite + trdox in the cytosol. O3-acetyl-L-serine:thiosulfate 2-amino-2-carboxyethyltransferase (reducing, L-cysteine-forming) (EC 2.5.1.49), encoded by EABAIN_00305 or EABAIN_02550 or EABAIN_04230 or EABAIN_04235.

Subsystem: S-methyl-5-thio-alpha-D-ribose 1-phosphate degradation II